699035.5 (emmamglass/PATHGENN): Sulfur metabolism
Organism: Clostridioides difficile M120
4 reactions and 7 genes.
The model file names no subsystems; reactions are grouped by the subsystem or pathway that their identifiers have in BiGG, VMH, KEGG or MetaCyc, so a group may be only a fragment of its pathway.
The model names genes by KEGG entries, such as oho:Oweho_1258. These are probably homologs, not this organism's own genes.

1. 3'-Phospho-5'-Adenylyl Sulfate 3'-Phosphohydrolase, EC 3.1.3.7
   H2O + 3-phosphoadenylylsulfate => Phosphate + APS  (cytosol)
   Genes: oho:Oweho_1258 or cdc:CD196_1175

2. dimethyl sulfide:menaquinone oxidoreductase, EC 1.8.5.3
   Methyl sulfide + H2O + mql7 <=> DMSO + Menaquinol  (cytosol)
   Genes: vfi:VF_A0081 or dal:Dalk_4207

3. alkanesulfonate, reduced-FMN:oxygen oxidoreductase, EC 1.14.14.5
   Alkanesulfonate + O2 + FMNH2 <=> H2O + FMN + Sulfite + RCHO  (cytosol)
   Genes: snl:BJD96_01550 or pam:PANA_1376

4. thiosulfate:cyanide sulfurtranserase, EC 2.8.1.1
   HCN + H2S2O3 <=> Thiocyanate + H+ + Sulfite  (cytosol)
   Genes: cdf:CD630_15350

Genes: oho:Oweho_1258, cdc:CD196_1175, vfi:VF_A0081, dal:Dalk_4207, snl:BJD96_01550, pam:PANA_1376, cdf:CD630_15350